Reactions with no subsystem in Escherichia coli KTE211
Subsystem of AGORA2 Escherichia coli KTE211, a genome-scale metabolic model of Escherichia coli KTE211, version 2.01. It holds 39 reactions and 18 genes.

1. ATP synthase (four protons for one ATP), periplasmatic (ATPS4pp)
   ADP [cytosol] + 4 H+ [periplasm] + phosphate [cytosol] -> ATP [cytosol] + H2O [cytosol] + 3 H+ [cytosol]

2. cytochrome oxidase bd (ubiquinol-8: 2 protons), periplasmatic (CYTBDpp)
   2 H+ [cytosol] + 0.5 O2 [cytosol] + Ubiquinol-8 [cytosol] -> H2O [cytosol] + 2 H+ [periplasm] + Ubiquinone-8 [cytosol]

3. formate dehydrogenase (quinone-8: 2 protons), periplasmatic (FDH2pp)
   Formate [cytosol] + 3 H+ [cytosol] + Ubiquinone-8 [cytosol] -> CO2 [cytosol] + 2 H+ [periplasm] + Ubiquinol-8 [cytosol]

4. FMNH2-dependent monooxygenase (FDMO), EC 1.14.14.5
   Reduced FMN + Isethionic acid + O2 -> FMN + glycolaldehyde + H2O + H+ + Sulfite  (cytosol)
   Genes: WP_000055987.1 or A15W_RS15550

5. FMNH2-dependent monooxygenase (methanesulfonate) (FDMO2), EC 1.14.14.34, 1.14.14.5, 1.14.14.
   Reduced FMN + methanesulfonate + O2 -> formaldehyde + FMN + H2O + H+ + Sulfite  (cytosol)
   Genes: A15W_RS15550 or WP_000055987.1

6. FMNH2-dependent monooxygenase (ethanesulfonate) (FDMO3)
   ethanesulfonate + Reduced FMN + O2 -> Acetaldehyde + FMN + H2O + H+ + Sulfite  (cytosol)
   Genes: WP_000055987.1 or A15W_RS15550

7. FMNH2-dependent monooxygenase (butanesulfonate) (FDMO4), EC 1.14.14.5
   butanesulfonate + Reduced FMN + O2 -> Butanal + FMN + H2O + H+ + Sulfite  (cytosol)
   Genes: A15W_RS15550 or WP_000055987.1

8. FMN-dependent monooxygenase (hexanesulfonate) (FDMO5)
   Reduced FMN + hexanesulfonate + O2 -> FMN + H2O + H+ + hexanal + Sulfite  (cytosol)
   Genes: A15W_RS15550 or WP_000055987.1

9. FMNH2-dependent monooxygenase (sulfoacetate) (FDMO6)
   Reduced FMN + O2 + sulfoacetate -> FMN + glyoxylate + H2O + H+ + Sulfite  (cytosol)
   Genes: A15W_RS15550 or WP_000055987.1

10. Fe2 NAD oxidoreductase (FE2DH)
   2 Fe2+ + H+ + NAD+ <-> 2 Fe3+ + NADH  (cytosol)
   Genes: A15W_RS16145

11. bio1
   0.0030965 10-Formyltetrahydrofolate + 0.0030965 2-Demethylmenaquinone 8 + 0.0030965 5-Methyltetrahydrofolate + 0.0030965 acyl carrier protein + 0.025011 Peptidoglycan polymer (n subunits) + 0.0030965 Adenosylcobalamin + 0.42793 L-alanine + 0.0030965 S-Adenosyl-L-methionine + 0.2467 L-arginine + 0.20083 L-asparagine + 0.20083 L-aspartate + 40.1102 ATP + 0.0030965 calcium(2+) + 0.0030965 Chloride + 0.010648 cardiolipin (tetraoctadecanoyl, n-C18:0) + 0.010648 cardiolipin (14-methyl-hexadecanoyl, anteiso-C17) + 0.010648 cardiolipin (15-methyl-hexadecanoyl, iso-C17) + 0.0030965 CoA + 0.0030965 Co2+ + 0.025011 core oligosaccharide lipid A + 0.084104 CTP + 0.0030965 Cu2+ + 0.076147 L-cysteine + 0.015732 dATP + 0.016309 dCTP + 0.016309 dGTP + DNA replication + 0.02504 dTDP-L-rhamnose + 0.015732 dTTP + 0.0030965 FAD + 0.0030965 Fe2+ + 0.0030965 Fe3+ + 0.21909 L-glutamine + 0.21909 L-glutamate + 0.50987 Glycine + 0.0030965 Reduced glutathione + 0.13541 GTP + 35.5403 H2O + 0.079264 L-histidine + 0.2418 L-isoleucine + 0.0030965 potassium + 0.02504 KDO(2)-lipid IV(A) with laurate + 0.37539 L-leucine + 0.28544 L-lysine + 0.1278 L-methionine + 0.0030965 magnesium + 0.0030965 Mn2+ + 0.0030965 Menaquinone 8 + 0.0030965 NAD+ + 0.0030965 NADP+ + 0.010648 phosphatidylethanolamine (dioctadecanoyl, n-C18:0) + 0.010648 Phosphatidylethanolamine (14-methyl-hexadecanoyl, anteiso-C17) + 0.010648 Phosphatidylethanolamine (15-methyl-hexadecanoyl, iso-C17) + 0.010648 Phosphatidylglycerol (dioctadecanoyl, n-C18:0) + 0.010648 Phosphatidylglycerol (14-methyl-hexadecanoyl, anteiso-C17) + 0.010648 Phosphatidylglycerol (15-methyl-hexadecanoyl, iso-C17) + 0.15452 L-phenylalanine + 0.0030965 Protoheme + 0.18435 L-proline + Protein biosynthesis + 0.0030965 Putrescine + 0.0030965 Pyridoxal 5-phosphate + 0.0030965 Ubiquinone-8 + 0.0030965 Riboflavin + RNA transcription + 0.17946 L-serine + 0.0030965 Siroheme + 0.0030965 sulfate + 0.0030965 Spermidine + 0.0030965 5,6,7,8-Tetrahydrofolate + 0.0030965 Thiamine diphosphate + 0.21107 L-threonine + 0.047202 L-tryptophan + 0.12068 L-tyrosine + 0.025011 Undecaprenyl diphosphate + 0.090832 UTP + 0.35223 L-valine + 0.0030965 Zinc -> 0.025011 Peptidoglycan polymer (n-1 subunits) + 40 ADP + 0.0030965 apoprotein + Produced biomass + 0.0030965 Cobinamide + 0.0030965 5,6-Dimethylbenzimidazole + 40 H+ + 39.9969 phosphate + 0.4846 Diphosphate  (cytosol)

12. flavin reductase (NAD) (FLVRx), EC 1.5.1.36, 1.5.1.41
   H+ + NADH + Riboflavin -> NAD+ + Reduced riboflavin  (cytosol)
   Genes: A15W_RS17420

13. frdo (FRDO), EC 1.18.1.2
   Reduced ferredoxin + NADP+ -> Oxidized ferredoxin + H+ + NADPH  (cytosol)
   Genes: A15W_RS00505 or WP_000796342.1

14. hydrogen:ferredoxin oxidoreductase (HYD4), EC 1.12.7.2
   Reduced ferredoxin -> Oxidized ferredoxin + Hydrogen  (cytosol)

15. hydrogenase (ubiquinone-8: 2 protons), periplasmatic (HYD1pp)
   Hydrogen [cytosol] + 2 H+ [cytosol] + Ubiquinone-8 [cytosol] -> 2 H+ [periplasm] + Ubiquinol-8 [cytosol]

16. Hydrogenase (menaquinone8: 2 protons), periplasmatic (HYD2pp)
   Hydrogen [cytosol] + 2 H+ [cytosol] + Menaquinone 8 [cytosol] -> 2 H+ [periplasm] + Menaquinol 8 [cytosol]

17. Cytochrome oxidase, proton pump (Menaquinol), periplasmatic (CYOmqpp)
   4 H+ [cytosol] + Menaquinol 8 [cytosol] + 0.5 O2 [cytosol] -> H2O [cytosol] + 4 H+ [periplasm] + Menaquinone 8 [cytosol]

18. NADH dehydrogenase (menaquinone-8 & 0 protons) (NADH10), EC 1.6.5.3
   H+ + Menaquinone 8 + NADH -> Menaquinol 8 + NAD+  (cytosol)
   Genes: A15W_RS14805 or WP_001295966.1

19. cytochrome oxidase bd (menaquinol-8: 2 protons), periplasmatic (CYTBD2pp)
   2 H+ [cytosol] + Menaquinol 8 [cytosol] + 0.5 O2 [cytosol] -> H2O [cytosol] + 2 H+ [periplasm] + Menaquinone 8 [cytosol]

20. Dimethyl sulfoxide reductase (Menaquinol 8) (DMSOR1), EC 1.8.5.3
   Dimethyl sulfoxide + Menaquinol 8 -> Dimethyl sulfide + H2O + Menaquinone 8  (cytosol)
   Genes: A15W_RS15735 and A15W_RS15730 and A15W_RS15725

21. Dimethyl sulfoxide reductase (Menaquinol), periplasmatic (DMSORmqpp)
   Dimethyl sulfoxide [periplasm] + Menaquinol 8 [cytosol] -> Dimethyl sulfide [periplasm] + H2O [periplasm] + Menaquinone 8 [cytosol]

22. Ammonia-forming cytochrome c nitrite reductase, periplasmic (Menaquinol), periplasmatic (NO2rPmqpp)
   2 H+ [periplasm] + 3 Menaquinol 8 [cytosol] + Nitrite [periplasm] -> 2 H2O [periplasm] + 3 Menaquinone 8 [cytosol] + Ammonium [periplasm]

23. Nitrate reductase (Menaquinol-8), periplasmatic (NO3R2pp)
   2 H+ [cytosol] + Menaquinol 8 [cytosol] + Nitrate [cytosol] -> H2O [cytosol] + 2 H+ [periplasm] + Menaquinone 8 [cytosol] + Nitrite [cytosol]

24. Cytochrome c nitrite reductase (NTRIR5), EC 1.7.2.2
   6 Ferricytochrome c + 2 H2O + Ammonium <-> 6 Ferrocytochrome C + 8 H+ + Nitrite  (cytosol)
   Genes: A15W_RS22470 or A15W_RS24950

25. Respiratory nitrate reductase, periplasmic (Menaquinol), periplasmatic (NO3rPmqpp)
   Menaquinol 8 [cytosol] + Nitrate [periplasm] -> H2O [periplasm] + Menaquinone 8 [cytosol] + Nitrite [periplasm]

26. Ammonia-forming cytochrome c nitrite reductase, periplasmic (Ubiquinol), periplasmatic (NO2rPuqpp)
   2 H+ [periplasm] + Nitrite [periplasm] + 3 Ubiquinol-8 [cytosol] -> 2 H2O [periplasm] + Ammonium [periplasm] + 3 Ubiquinone-8 [cytosol]

27. Trimethylamine N-oxide reductase (menaquinol 8) (TMAOR1), EC 1.6.6.9
   H+ + Menaquinol 8 + Trimethylamine N-oxide -> H2O + Menaquinone 8 + trimethylamine  (cytosol)
   Genes: A15W_RS15730 and A15W_RS15725 and A15W_RS15735

28. Trimethylamine N-oxide reductase menaquinol 8 (extracellular) irreversible, periplasmatic (TMAOR1epp)
   H+ [periplasm] + Menaquinol 8 [cytosol] + Trimethylamine N-oxide [periplasm] -> H2O [periplasm] + Menaquinone 8 [cytosol] + trimethylamine [periplasm]

29. Trimethylamine N-oxide reductase demethylmenaquinol 8 (extracellular), periplasmatic (TMAOR2epp)
   2-Demethylmenaquinol 8 [cytosol] + H+ [periplasm] + Trimethylamine N-oxide [periplasm] <-> 2-Demethylmenaquinone 8 [cytosol] + H2O [periplasm] + trimethylamine [periplasm]

30. Hydrogenase (Demethylmenaquinone-8: 2 protons) (HYD3), EC 1.12.99.6
   2-Demethylmenaquinone 8 + Hydrogen -> 2-Demethylmenaquinol 8  (cytosol)
   Genes: (A15W_RS15400 or A15W_RS05520) and (A15W_RS15395 or A15W_RS05535)

31. Dimethyl sulfoxide reductase (Demethylmenaquinol 8) (DMSOR2), EC 1.8.5.3
   2-Demethylmenaquinol 8 + Dimethyl sulfoxide -> 2-Demethylmenaquinone 8 + Dimethyl sulfide + H2O  (cytosol)
   Genes: A15W_RS15730 and A15W_RS15725 and A15W_RS15735

32. NADH dehydrogenase (demethylmenaquinone-8 & 0 protons) (NADH9), EC 1.6.5.3
   2-Demethylmenaquinone 8 + H+ + NADH -> 2-Demethylmenaquinol 8 + NAD+  (cytosol)
   Genes: WP_001295966.1 or A15W_RS14805

33. Dimethyl sulfoxide reductase (2-demethylmenaquinone), periplasmatic (DMSORdmqpp)
   2-Demethylmenaquinol 8 [cytosol] + Dimethyl sulfoxide [periplasm] -> 2-Demethylmenaquinone 8 [cytosol] + Dimethyl sulfide [periplasm] + H2O [periplasm]

34. Trimethylamine N-oxide reductase (demethylmenaquinol 8) (TMAOR2), EC 1.6.6.9
   2-Demethylmenaquinol 8 + H+ + Trimethylamine N-oxide -> 2-Demethylmenaquinone 8 + H2O + trimethylamine  (cytosol)
   Genes: A15W_RS15735 and A15W_RS15730 and A15W_RS15725

35. NADH dehydrogenase (ubiquinone-8 ) (NADH5), EC 1.6.5.3
   H+ + NADH + Ubiquinone-8 -> NAD+ + Ubiquinol-8  (cytosol)
   Genes: A15W_RS14805 or WP_001295966.1

36. NADH dehydrogenase (ubiquinone-8 & 3.5 protons), periplasmatic (NADH6pp)
   4.5 H+ [cytosol] + NADH [cytosol] + Ubiquinone-8 [cytosol] -> 3.5 H+ [periplasm] + NAD+ [cytosol] + Ubiquinol-8 [cytosol]

37. Nitrate reductase (Ubiquinol-8), periplasmatic (NO3R1pp)
   2 H+ [cytosol] + Nitrate [cytosol] + Ubiquinol-8 [cytosol] -> H2O [cytosol] + 2 H+ [periplasm] + Nitrite [cytosol] + Ubiquinone-8 [cytosol]

38. Respiratory nitrate reductase, periplasmic (Ubiquinol), periplasmatic (NO3rPuqpp)
   Nitrate [periplasm] + Ubiquinol-8 [cytosol] -> H2O [periplasm] + Nitrite [periplasm] + Ubiquinone-8 [cytosol]

39. sn-glycerol 3-phosphate:quinone oxidoreductase (SNG3PQOR)
   Glycerol 3-phosphate + Chinone <-> Dihydroxyacetone phosphate + Hydroquinone  (cytosol)
   Genes: WP_000448164.1